Path2Models BMID000000142252: Tetracycline biosynthesis
Organism: Stenotrophomonas maltophilia D457
1 reaction and 4 genes.
The model assigns no subsystems; reactions are grouped by the KEGG pathway of their KEGG reaction, so a group may be only a fragment of its pathway. Arrows are two-way because the pipeline did not curate directions.

1. Acetyl-CoA:carbon-dioxide ligase (ADP-forming), EC 6.4.1.2
   H(+) + malonyl-CoA(5-) + ADP + phosphate <=> acetyl-CoA(4-) + ATP + bicarbonate  (intracellular)
   Genes: SMD_1321 or SMD_2989 or SMD_3834 or SMD_3835

Genes: SMD_1321, SMD_2989, SMD_3834, SMD_3835